ubiquinol-8 biosynthesis (eukaryotic) in Collinsella sp. An268
Subsystem of 1965612.0 (lanl/friendlyNets), a genome-scale metabolic model of Collinsella sp. An268. It holds 3 reactions.
The model file names no subsystems; reactions are grouped by the subsystem or pathway that their identifiers have in BiGG, VMH, KEGG or MetaCyc, so a group may be only a fragment of its pathway.

1. RXN-9277, EC 1.14.13.-
   NADPH + O2 + H+ + 3-Octaprenyl-4-hydroxybenzoate -> 3,4-dihydroxy-5-all-trans-octaprenylbenzoate + H2O + NADP  (cytosol)

2. 3-octaprenyl-4,5-dihydroxybenzoate methyltransferase, EC 2.1.1.114
   S-Adenosyl-L-methionine + 3,4-dihydroxy-5-all-trans-octaprenylbenzoate -> S-Adenosyl-homocysteine + H+ + 3-(3,7,11,15,19,23-octamethyltetracosa-2,6,10,14,18,22-hexaenyl) -4-hydroxy-5-methoxy-benzoic acid  (cytosol)

3. RXN-9283, EC 4.1.1.-
   3-(3,7,11,15,19,23-octamethyltetracosa-2,6,10,14,18,22-hexaenyl) -4-hydroxy-5-methoxy-benzoic acid + H+ -> CO2 + 2-Octaprenyl-6-methoxyphenol  (cytosol)